One carbon pool by folate in Gardnerella vaginalis ATCC 14018 = JCM 11026
Subsystem of 585528.11 (emmamglass/bacterialvaginosis_interactions), a genome-scale metabolic model of Gardnerella vaginalis ATCC 14018 = JCM 11026. It holds 14 reactions and 10 genes.
The model file names no subsystems; reactions are grouped by the subsystem or pathway that their identifiers have in BiGG, VMH, KEGG or MetaCyc, so a group may be only a fragment of its pathway.
Gene identifiers with a prefix, such as lpil:LIP_0154, appear to be sequence matches in KEGG and can belong to other species.

reaction | equation | compartment | EC | gene rule | PMID
5-Formyltetrahydrofolate Cyclo-Ligase | 5-Formyltetrahydrofolate + ATP -> ADP + Phosphate + 5-10-Methenyltetrahydrofolate | cytosol | 6.3.3.2 | lpil:LIP_0154 | -
N2-Formyl-N1-(5-phospho-D-ribosyl)glycinamide formyltransferase | Tetrahydrofolate + N-Formyl-GAR + 2 H+ <-> 5-10-Methenyltetrahydrofolate + H2O + GAR | cytosol | 2.1.2.2 | gvg:HMPREF0421_20872 | -
Methenyltetrahydrofolate Cyclohydrolase | H+ + 10-Formyltetrahydrofolate <-> H2O + 5-10-Methenyltetrahydrofolate | cytosol | 3.5.4.9 | gvg:HMPREF0421_20985 | -
Methylenetetrahydrofolate Dehydrogenase (Nadp+) | NADPH + 5-10-Methenyltetrahydrofolate <-> NADP + 5-10-Methylenetetrahydrofolate | cytosol | 1.5.1.5 | gvg:HMPREF0421_20985 | -
5-Methyltetrahydrofolate:Nad+ Oxidoreductase | NADH + H+ + 5-10-Methylenetetrahydrofolate <-> NAD + 5-Methyltetrahydrofolate | cytosol | 1.5.1.20 | gvg:HMPREF0421_20745 or gvh:HMPREF9231_0818 | -
5,10-methylenetetrahydrofolate reductase (FADH)-(NADP) | NADPH + H+ + 5-10-Methylenetetrahydrofolate <-> NADP + 5-Methyltetrahydrofolate | cytosol | 1.5.1.20 | gvg:HMPREF0421_20745 or gvh:HMPREF9231_0818 | -
5,6,7,8-Tetrahydrofolate:Nadp+ Oxidoreductase | Folate + 2 NADPH + 2 H+ <-> 2 NADP + Tetrahydrofolate | cytosol | 1.5.1.3 | gvg:HMPREF0421_20548 | -
5,6,7,8-tetrahydrofolate:NADP+ oxidoreductase | NADP + Tetrahydrofolate <-> NADPH + H+ + Dihydrofolate | cytosol | 1.5.1.3 | gvg:HMPREF0421_20548 | -
Dihydrofolate:NAD+ oxidoreductase | NAD + Dihydrofolate <-> NADH + H+ + Folate | cytosol | 1.5.1.3 | gvg:HMPREF0421_20548 | -
5,6,7,8-Tetrahydrofolate:NAD+ oxidoreductase | 2 NAD + Tetrahydrofolate <-> 2 NADH + 2 H+ + Folate | cytosol | 1.5.1.3 | gvg:HMPREF0421_20548 | -
Dihydrofolate:NADP+ oxidoreductase | NADP + Dihydrofolate <-> NADPH + H+ + Folate | cytosol | 1.5.1.3 | gvg:HMPREF0421_20548 | -
5,6,7,8-Tetrahydrofolate:NAD+ oxidoreductase | NADH + H+ + Dihydrofolate <-> NAD + Tetrahydrofolate | cytosol | 1.5.1.3 | gvg:HMPREF0421_20548 | -
10-Formyltetrahydrofolate:L-methionyl-tRNA N-formyltransferase | L-Methionyl-tRNA + 10-Formyltetrahydrofolate <-> N-Formylmethionyl-tRNA + H+ + Tetrahydrofolate | cytosol | 2.1.2.9 | gvg:HMPREF0421_20794 or tmr:Tmar_0918 or thep:DYI95_004580 | -
Formate--Tetrahydrofolate Ligase | ATP + Formate + Tetrahydrofolate <-> ADP + Phosphate + 10-Formyltetrahydrofolate | cytosol | 6.3.4.3 | gvg:HMPREF0421_20275 | -